Organism: Rattus norvegicus
Category: Metabolic

## Summary
A triglyceride (TG, triacylglycerol, TAG, or triacylglyceride) is an ester derived from glycerol and three fatty acids. Triglycerides are the main constituents of body fat in humans and other animals, as well as vegetable fat. They are also present in the blood to enable the bidirectional transference of adipose fat and blood glucose from the liver, and are a major component of human skin oils (Wikipedia). De novo biosynthesis of triglycerides is also known as the phosphatidic acid pathway, and it is mainly associated with the liver and adipose tissue. All membrane-localized enzymes are coloured dark green in the image. First, dihydroxyacetone phosphate (or glycerone phosphate) from glycolysis is used by the cytosolic enzyme glycerol-3-phosphate dehydrogenase [NAD(+)] to synthesize sn-glycerol 3-phosphate. Second, the mitochondrial outer membrane enzyme glycerol-3-phosphate acyltransferase esterifies an acyl-group to the sn-1 position of sn-glycerol 3-phosphate to form 1-acyl-sn-glycerol 3-phosphate (lysophosphatidic acid or LPA). The next three steps are localized to the endoplasmic reticulum membrane. The enzyme 1-acyl-sn-glycerol-3-phosphate acyltransferase converts LPA into phosphatidic acid (1,2-diacyl-sn-glycerol 3-phosphate) by esterifying an acyl-group to the sn-2 position of the glycerol backbone. Next, magnesium-dependent phosphatidate phosphatase catalyzes the conversion of phosphatidic acid into diacylglycerol. Last, the enzyme diacylglycerol O-acyltransferase synthesizes triacylglycerol from diacylglycerol and a fatty acyl-CoA.

## Proteins
Glycerol-3-phosphate dehydrogenase [NAD(+)] (Gpd1l, D3ZAP9); Glycerol-3-phosphate acyltransferase 2, mitochondrial (Gpat2, D3ZI76); 1-acylglycerol-3-phosphate O-acyltransferase 1; Lipin 2; Diacylglycerol O-acyltransferase 1 (Dgat1, Q9ERM3)

## Metabolites
Coenzyme A; DG(21:0/13:0/0:0); Dihydroxyacetone phosphate; Glycerol 3-phosphate; Heneicosanoyl-CoA; Hydrogen Ion; Isotetracosanoyl-CoA; LPA(21:0/0:0); NAD; NADH; PA(21:0/13:0); Phosphate; TG(21:0/13:0/i-24:0); Tridecanoyl-CoA; Water

## Reactions
1. NADH + Dihydroxyacetone phosphate + Hydrogen Ion => NAD + Glycerol 3-phosphate; enzyme: Glycerol-3-phosphate dehydrogenase [NAD(+)], cytoplasmic (Gpd1l)
2. Heneicosanoyl-CoA + Glycerol 3-phosphate => Coenzyme A + LPA(21:0/0:0); enzyme: Glycerol-3-phosphate acyltransferase 2, mitochondrial (Gpat2)
3. Transport: LPA(21:0/0:0) [Mitochondrial Outer Membrane] => LPA(21:0/0:0) [Endoplasmic Reticulum Membrane]
4. LPA(21:0/0:0) + Tridecanoyl-CoA => Coenzyme A + PA(21:0/13:0); enzyme: 1-acylglycerol-3-phosphate O-acyltransferase 1
5. Water + PA(21:0/13:0) => Phosphate + DG(21:0/13:0/0:0); enzyme: Lipin 2
6. Isotetracosanoyl-CoA + DG(21:0/13:0/0:0) => Coenzyme A + TG(21:0/13:0/i-24:0); enzyme: Diacylglycerol O-acyltransferase (Dgat1)

## Linked pathways
Glycolysis via Dihydroxyacetone phosphate

Pathway: De Novo Triacylglycerol Biosynthesis TG(21:0/13:0/i-24:0) (SMP0105763, PW106804)